One subsystem of AGORA2 Lactobacillus gasseri 202 4, a genome-scale metabolic model of Lactobacillus gasseri 202 4, version 2.01: 22 reactions and 18 genes.
Reactions are grouped by the subsystem they have in other AGORA2 strains.

- 2 ATP + L-glutamine + H2O + Bicarbonate -> 2 ADP + Carbamoyl phosphate + L-glutamate + 2 H+ + phosphate in the cytoplasm. Carbamoyl-Phosphate Synthase (Glutamine-Hydrolysing) (EC 6.3.5.5), encoded by 630527.3.1688_4.peg or 630527.3.1689_1.peg or 630527.3.844_1.peg or 630527.3.845_4.peg.
- L-aspartate + Carbamoyl phosphate -> N-Carbamoyl-L-aspartate + H+ + phosphate in the cytoplasm. aspartate carbamoyltransferase (EC 2.1.3.2), encoded by 630527.3.847_5.peg.
- (S)-dihydroorotate + H2O <-> N-Carbamoyl-L-aspartate + H+ in the cytoplasm. Dihydroorotase (EC 3.5.2.3), encoded by 630527.3.846_6.peg.
- ATP + L-glutamine + H2O + UTP -> ADP + CTP + L-glutamate + 2 H+ + phosphate in the cytoplasm. CTP Synthase (Glutamine) (EC 6.3.4.2), encoded by 630527.3.368_19.peg.
- (S)-dihydroorotate + Fumarate -> Orotate + Succinate in the cytoplasm. Fumarate dependent DHORD (EC 1.3.98.1), encoded by 630527.3.849_9.peg.
- Orotate + 5-Phospho-alpha-D-ribose 1-diphosphate -> Orotidine 5-phosphate + Diphosphate in the cytoplasm. Orotidine-5-phosphate pyrophosphate phosphoribosyltransferase (EC 2.4.2.10), encoded by 630527.3.851_13.peg.
- H+ + Orotidine 5-phosphate -> CO2 + UMP in the cytoplasm. Orotidine-5-Phosphate Decarboxylase (EC 4.1.1.23), encoded by 630527.3.850_14.peg.
- ATP + Uridine -> ADP + H+ + UMP in the cytoplasm. Uridine Kinase (ATP:Uridine) (EC 2.7.1.213, 2.7.1.48), encoded by HMPREF0890_RS06795 or WP_035422825.1.
- Cytidine + dCTP -> CMP + dCDP + H+ in the cytoplasm. cytidine kinase (dCTP:Cytidine) (EC 2.7.1.48), encoded by HMPREF0890_RS06795.
- Cytidine + dUTP -> CMP + dUDP + H+ in the cytoplasm. cytidine kinase (dUTP:Cytidine) (EC 2.7.1.48), encoded by HMPREF0890_RS06795.
- Cytidine + dATP -> CMP + dADP + H+ in the cytoplasm. cytidine kinase (dATP:Cytidine) (EC 2.7.1.48), encoded by HMPREF0890_RS06795.
- Cytidine + dGTP -> CMP + dGDP + H+ in the cytoplasm. cytidine kinase (dGTP:Cytidine) (EC 2.7.1.48), encoded by HMPREF0890_RS06795.
- Cytidine + dTTP -> CMP + dTDP + H+ in the cytoplasm. cytidine kinase (dTTP:Cytidine) (EC 2.7.1.48), encoded by HMPREF0890_RS06795.
- GTP + Uridine -> GDP + H+ + UMP in the cytoplasm. uridine kinase (GTP:Uridine) (EC 2.7.1.48), encoded by HMPREF0890_RS06795 or WP_035422825.1.
- ITP(3-) + Uridine -> H+ + IDP(3-) + UMP in the cytoplasm. uridine kinase (ITP:Uridine) (EC 2.7.1.48), encoded by HMPREF0890_RS06795 or WP_035422825.1.
- Uridine + UTP -> H+ + UDP + UMP in the cytoplasm. uridine kinase (UTP:Uridine) (EC 2.7.1.48), encoded by HMPREF0890_RS06795.
- dCTP + Uridine -> dCDP + H+ + UMP in the cytoplasm. uridine kinase (dCTP:Uridine) (EC 2.7.1.48), encoded by HMPREF0890_RS06795.
- dUTP + Uridine -> dUDP + H+ + UMP in the cytoplasm. uridine kinase (dUTP:Uridine) (EC 2.7.1.48), encoded by HMPREF0890_RS06795.
- dATP + Uridine -> dADP + H+ + UMP in the cytoplasm. uridine kinase (dATP:Uridine) (EC 2.7.1.48), encoded by HMPREF0890_RS06795.
- dGTP + Uridine -> dGDP + H+ + UMP in the cytoplasm. uridine kinase (dGTP:Uridine) (EC 2.7.1.48), encoded by HMPREF0890_RS06795.
- dTTP + Uridine -> dTDP + H+ + UMP in the cytoplasm. uridine kinase (dTTP:Uridine) (EC 2.7.1.48), encoded by HMPREF0890_RS06795.
- alpha-D-Ribose 5-phosphate + uracil <-> H2O + Pseudouridine 5-phosphate in the cytoplasm. yUMP synthetase (EC 4.2.1.70), encoded by (HMPREF0890_RS04655 and HMPREF0890_RS00720) or (HMPREF0890_RS07100 and unknown genes and HMPREF0890_RS08595 and (WP_003647409.1 or HMPREF0890_RS01080) and unknown gene).

Subsystem: Pyrimidine synthesis